Glycine, serine, alanine, and threonine metabolism in Campylobacter jejuni subsp jejuni 2008 988
Subsystem of AGORA2 Campylobacter jejuni subsp jejuni 2008 988, a genome-scale metabolic model of Campylobacter jejuni subsp jejuni 2008 988, version 2.01. It holds 14 reactions and 26 genes.

- 3,4-Dihydroxypyridine + O-Acetyl-L-serine <-> 3-(3,4-Dihydroxypyridin-1-yl)-L-alanine + Acetate + 2 H+ in the cytosol. O3-Acetyl-L-serine acetate-lyase (adding 3,4-dihydroxypyridin-1-yl), encoded by CJE154_RS06220 or WP_002896972.1 or WP_002871708.1.
- L-aspartate + ATP -> 4-Phospho-L-aspartate + ADP in the cytosol. aspartate kinase, irreversible, encoded by CJE154_RS08045 or (CJE154_RS03980 or WP_002896336.1).
- L-Aspartate 4-semialdehyde + NADP+ + phosphate <-> 4-Phospho-L-aspartate + H+ + NADPH in the cytosol. aspartate-semialdehyde dehydrogenase (EC 1.2.1.11), encoded by (CJE154_RS01425 or WP_002868665.1) or (WP_002868665.1 or CJE154_RS01425).
- Choline + NAD+ -> betaine aldehyde + H+ + NADH in the cytosol. choline dehydrogenase (EC 1.1.1.-, 1.1.1.1), encoded by CJE154_RS00930 or WP_002864264.1.
- S-Aminomethyldihydrolipoylprotein + 5,6,7,8-Tetrahydrofolate -> Dihydrolipolprotein + 5,10-Methylenetetrahydrofolate + Ammonium in the cytosol. glycine cleavage complex (EC 2.1.2.10), encoded by CJE154_RS04125 or WP_002851620.1.
- L-serine + 5,6,7,8-Tetrahydrofolate <-> Glycine + H2O + 5,10-Methylenetetrahydrofolate in the cytosol. Glycine Hydroxymethyltransferase, Reversible (EC 2.1.2.1), encoded by WP_002859480.1 or CJE154_RS08565.
- L-homoserine + NAD+ <-> L-Aspartate 4-semialdehyde + H+ + NADH in the cytosol. homoserine dehydrogenase (NADH) (EC 1.1.1.3), encoded by (CJE154_RS03640 or WP_002896293.1) or (CJE154_RS03640 or WP_002896293.1).
- L-homoserine + NADP+ <-> L-Aspartate 4-semialdehyde + H+ + NADPH in the cytosol. homoserine dehydrogenase (NADPH) (EC 1.1.1.3), encoded by (CJE154_RS03640 or WP_002896293.1) or (WP_002896293.1 or CJE154_RS03640).
- ATP + L-homoserine -> ADP + H+ + O-phosphonato-L-homoserine(2-) in the cytosol. homoserine kinase (EC 2.7.1.39), encoded by CJE154_RS00380 or WP_002851909.1.
- H2O + O-phosphonato-L-homoserine(2-) -> phosphate + L-threonine in the cytosol. Threonine Synthase (EC 4.2.3.1), encoded by WP_002860775.1 or CJE154_RS00010.
- L-threonine -> 2-Oxobutanoate + Ammonium in the cytosol. L-Threonine Deaminase (EC 4.3.1.19), encoded by CJE154_RS02270.
- 3-Phospho-D-glycerate + NAD+ <-> 3-phosphonatooxypyruvate(3-) + H+ + NADH in the cytosol. 3-Phospho-D-glycerateNAD+ 2-oxidoreductase (EC 1.1.1.95), encoded by WP_002852643.1 or CJE154_RS04990.
- 3-phosphonatooxypyruvate(3-) + L-glutamate -> 2-Oxoglutarate + O-Phospho-L-serine in the cytosol. Phosphoserine Transaminase (EC 2.6.1.52), encoded by CJE154_RS05040.
- H2O + O-Phospho-L-serine -> phosphate + L-serine in the cytosol. Phosphoserine Phosphatase (L-Serine) (EC 3.1.3.3), encoded by CJE154_RS04275 or CJE154_RS05700.